One subsystem of ecModel (SysBioChalmers/EnzymeConstrained_humanModels), a genome-scale metabolic model of Homo sapiens: 49 reactions and 22 genes.

1. (arm)
   2 H+ + 2 NADPH + palmitoyl-CoA -> pmet_HMR_0703  (peroxisome)
   Genes: FAR2 or FAR1

2. (No1)
   pmet_HMR_0703 [peroxisome] + 1.292e-06 prot_Q96K12 [extracellular] -> CoA [peroxisome] + hexadecanol [peroxisome] + 2 NADP+ [peroxisome]
   Genes: FAR2

3. (No2)
   pmet_HMR_0703 [peroxisome] + 1.292e-06 prot_Q8WVX9 [extracellular] -> CoA [peroxisome] + hexadecanol [peroxisome] + 2 NADP+ [peroxisome]
   Genes: FAR1

4. (arm)
   2-acyl-1-alkyl-sn-glycero-3-phosphate + H2O -> pmet_HMR_7598  (cytosol)
   Genes: LPIN2 or PLPPR2 or LPIN1 or PLPP2 or PLPP5 or PLPP3

5. (No1)
   7.8468e-07 prot_Q92539 [extracellular] + pmet_HMR_7598 [cytosol] -> 1-alkyl-2-acylglycerol [cytosol] + Pi [cytosol]
   Genes: LPIN2

6. (arm)
   1-alkyl-2-acylglycerol + CDP-choline -> pmet_HMR_7600  (cytosol)
   Genes: CHPT1 or CEPT1

7. (No1)
   0.99562 prot_Q8WUD6 [extracellular] + pmet_HMR_7600 [cytosol] -> 1-radyl-2-acyl-sn-glycero-3-phosphocholine [cytosol] + CMP [cytosol]
   Genes: CHPT1

8. (arm)
   1-radyl-2-acyl-sn-glycero-3-phosphocholine + H2O -> pmet_HMR_7615  (cytosol)
   Genes: PLA2G4A or PLA2G12A or PLA2G4D or JMJD7-PLA2G4B or PLAAT3 or PLA2G6 or PLA2G4B

9. (No1)
   1.3275e-08 prot_P47712 [extracellular] + pmet_HMR_7615 [cytosol] -> 1-organyl-2-lyso-sn-glycero-3-phosphocholine [cytosol] + fatty acid-LD-TG2 pool [cytosol]
   Genes: PLA2G4A

10. (arm)
   1-organyl-2-lyso-sn-glycero-3-phosphocholine + acyl-CoA-LD-TG2 pool -> pmet_HMR_7614  (cytosol)
   Genes: LPCAT2 or LPCAT3 or LPCAT1 or LPCAT4

11. (No1)
   0.00038389 prot_Q7L5N7 [extracellular] + pmet_HMR_7614 [cytosol] -> 1-radyl-2-acyl-sn-glycero-3-phosphocholine [cytosol] + CoA [cytosol]
   Genes: LPCAT2

12. (No2)
   0.00038389 prot_Q6P1A2 [extracellular] + pmet_HMR_7614 [cytosol] -> 1-radyl-2-acyl-sn-glycero-3-phosphocholine [cytosol] + CoA [cytosol]
   Genes: LPCAT3

13. (No3)
   0.00038389 prot_Q8NF37 [extracellular] + pmet_HMR_7614 [cytosol] -> 1-radyl-2-acyl-sn-glycero-3-phosphocholine [cytosol] + CoA [cytosol]
   Genes: LPCAT1

14. (No4)
   0.00038389 prot_Q643R3 [extracellular] + pmet_HMR_7614 [cytosol] -> 1-radyl-2-acyl-sn-glycero-3-phosphocholine [cytosol] + CoA [cytosol]
   Genes: LPCAT4

15. (No2)
   1.3275e-08 prot_Q9BZM1 [extracellular] + pmet_HMR_7615 [cytosol] -> 1-organyl-2-lyso-sn-glycero-3-phosphocholine [cytosol] + fatty acid-LD-TG2 pool [cytosol]
   Genes: PLA2G12A

16. (No3)
   1.3275e-08 prot_Q86XP0 [extracellular] + pmet_HMR_7615 [cytosol] -> 1-organyl-2-lyso-sn-glycero-3-phosphocholine [cytosol] + fatty acid-LD-TG2 pool [cytosol]
   Genes: PLA2G4D

17. (No4)
   0.00025253 prot_P53816 [extracellular] + pmet_HMR_7615 [cytosol] -> 1-organyl-2-lyso-sn-glycero-3-phosphocholine [cytosol] + fatty acid-LD-TG2 pool [cytosol]
   Genes: PLAAT3

18. (No5)
   1.3275e-08 prot_O60733 [extracellular] + pmet_HMR_7615 [cytosol] -> 1-organyl-2-lyso-sn-glycero-3-phosphocholine [cytosol] + fatty acid-LD-TG2 pool [cytosol]
   Genes: PLA2G6

19. (No6)
   1.3275e-08 prot_P0C869 [extracellular] + pmet_HMR_7615 [cytosol] -> 1-organyl-2-lyso-sn-glycero-3-phosphocholine [cytosol] + fatty acid-LD-TG2 pool [cytosol]
   Genes: PLA2G4B

20. (No2)
   0.0046975 prot_Q9Y6K0 [extracellular] + pmet_HMR_7600 [cytosol] -> 1-radyl-2-acyl-sn-glycero-3-phosphocholine [cytosol] + CMP [cytosol]
   Genes: CEPT1

21. (No2)
   7.8468e-07 prot_Q96GM1 [extracellular] + pmet_HMR_7598 [cytosol] -> 1-alkyl-2-acylglycerol [cytosol] + Pi [cytosol]
   Genes: PLPPR2

22. (No3)
   7.8468e-07 prot_Q14693 [extracellular] + pmet_HMR_7598 [cytosol] -> 1-alkyl-2-acylglycerol [cytosol] + Pi [cytosol]
   Genes: LPIN1

23. (No4)
   7.8468e-07 prot_O43688 [extracellular] + pmet_HMR_7598 [cytosol] -> 1-alkyl-2-acylglycerol [cytosol] + Pi [cytosol]
   Genes: PLPP2

24. (No5)
   7.8468e-07 prot_Q8NEB5 [extracellular] + pmet_HMR_7598 [cytosol] -> 1-alkyl-2-acylglycerol [cytosol] + Pi [cytosol]
   Genes: PLPP5

25. (No6)
   7.8468e-07 prot_O14495 [extracellular] + pmet_HMR_7598 [cytosol] -> 1-alkyl-2-acylglycerol [cytosol] + Pi [cytosol]
   Genes: PLPP3

26. (arm)
   1-(1-alkenyl)-sn-glycero-3-phosphoethanolamine + acyl-CoA-LD-TG2 pool -> pmet_HMR_7602  (cytosol)
   Genes: LPCAT2 or LPCAT3 or LPCAT1 or LPCAT4

27. (No1)
   0.00038389 prot_Q7L5N7 [extracellular] + pmet_HMR_7602 [cytosol] -> CoA [cytosol] + O-1-alk-1-enyl-2-acyl-sn-glycero-3-phosphoethanolamine [cytosol]
   Genes: LPCAT2

28. (arm)
   H2O + O-1-alk-1-enyl-2-acyl-sn-glycero-3-phosphoethanolamine -> pmet_HMR_7603  (cytosol)
   Genes: PLA2G4A or PLA2G12A or PLA2G4D or JMJD7-PLA2G4B or PLAAT3 or PLA2G6 or PLA2G4B

29. (No1)
   1.3275e-08 prot_P47712 [extracellular] + pmet_HMR_7603 [cytosol] -> 1-(1-alkenyl)-sn-glycero-3-phosphoethanolamine [cytosol] + fatty acid-LD-TG2 pool [cytosol]
   Genes: PLA2G4A

30. (No2)
   1.3275e-08 prot_Q9BZM1 [extracellular] + pmet_HMR_7603 [cytosol] -> 1-(1-alkenyl)-sn-glycero-3-phosphoethanolamine [cytosol] + fatty acid-LD-TG2 pool [cytosol]
   Genes: PLA2G12A

31. (No3)
   1.3275e-08 prot_Q86XP0 [extracellular] + pmet_HMR_7603 [cytosol] -> 1-(1-alkenyl)-sn-glycero-3-phosphoethanolamine [cytosol] + fatty acid-LD-TG2 pool [cytosol]
   Genes: PLA2G4D

32. (No4)
   0.00025253 prot_P53816 [extracellular] + pmet_HMR_7603 [cytosol] -> 1-(1-alkenyl)-sn-glycero-3-phosphoethanolamine [cytosol] + fatty acid-LD-TG2 pool [cytosol]
   Genes: PLAAT3

33. (No5)
   1.3275e-08 prot_O60733 [extracellular] + pmet_HMR_7603 [cytosol] -> 1-(1-alkenyl)-sn-glycero-3-phosphoethanolamine [cytosol] + fatty acid-LD-TG2 pool [cytosol]
   Genes: PLA2G6

34. (No6)
   1.3275e-08 prot_P0C869 [extracellular] + pmet_HMR_7603 [cytosol] -> 1-(1-alkenyl)-sn-glycero-3-phosphoethanolamine [cytosol] + fatty acid-LD-TG2 pool [cytosol]
   Genes: PLA2G4B

35. (reversible) (arm)
   CMP + O-1-alk-1-enyl-2-acyl-sn-glycero-3-phosphoethanolamine -> pmet_HMR_7604_REV  (cytosol)
   Genes: CEPT1 or SELENOI

36. (reversible) (No1)
   0.0046975 prot_Q9Y6K0 [extracellular] + pmet_HMR_7604_REV [cytosol] -> 1-alkenyl-2-acylglycerol [cytosol] + CDP-ethanolamine [cytosol]
   Genes: CEPT1

37. (arm)
   1-alkenyl-2-acylglycerol + CDP-ethanolamine -> pmet_HMR_7604  (cytosol)
   Genes: CEPT1 or SELENOI

38. (No1)
   0.0046975 prot_Q9Y6K0 [extracellular] + pmet_HMR_7604 [cytosol] -> CMP [cytosol] + O-1-alk-1-enyl-2-acyl-sn-glycero-3-phosphoethanolamine [cytosol]
   Genes: CEPT1

39. (No2)
   0.0046975 prot_Q9C0D9 [extracellular] + pmet_HMR_7604 [cytosol] -> CMP [cytosol] + O-1-alk-1-enyl-2-acyl-sn-glycero-3-phosphoethanolamine [cytosol]
   Genes: SELENOI

40. (reversible) (No2)
   0.0046975 prot_Q9C0D9 [extracellular] + pmet_HMR_7604_REV [cytosol] -> 1-alkenyl-2-acylglycerol [cytosol] + CDP-ethanolamine [cytosol]
   Genes: SELENOI

41. (No2)
   0.00038389 prot_Q6P1A2 [extracellular] + pmet_HMR_7602 [cytosol] -> CoA [cytosol] + O-1-alk-1-enyl-2-acyl-sn-glycero-3-phosphoethanolamine [cytosol]
   Genes: LPCAT3

42. (No3)
   0.00038389 prot_Q8NF37 [extracellular] + pmet_HMR_7602 [cytosol] -> CoA [cytosol] + O-1-alk-1-enyl-2-acyl-sn-glycero-3-phosphoethanolamine [cytosol]
   Genes: LPCAT1

43. (No4)
   0.00038389 prot_Q643R3 [extracellular] + pmet_HMR_7602 [cytosol] -> CoA [cytosol] + O-1-alk-1-enyl-2-acyl-sn-glycero-3-phosphoethanolamine [cytosol]
   Genes: LPCAT4

44. (arm)
   1-alkyl-2-acetyl-sn-glycerol + CDP-choline -> pmet_HMR_7610  (cytosol)
   Genes: CHPT1 or CEPT1

45. (No1)
   0.99562 prot_Q8WUD6 [extracellular] + pmet_HMR_7610 [cytosol] -> 2-acetyl-1-alkyl-sn-glycero-3-phosphocholine [cytosol] + CMP [cytosol]
   Genes: CHPT1

46. (reversible) (arm)
   2-acetyl-1-alkyl-sn-glycero-3-phosphocholine + CMP -> pmet_HMR_7610_REV  (cytosol)
   Genes: CHPT1 or CEPT1

47. (reversible) (No1)
   0.99562 prot_Q8WUD6 [extracellular] + pmet_HMR_7610_REV [cytosol] -> 1-alkyl-2-acetyl-sn-glycerol [cytosol] + CDP-choline [cytosol]
   Genes: CHPT1

48. (reversible) (No2)
   0.0046975 prot_Q9Y6K0 [extracellular] + pmet_HMR_7610_REV [cytosol] -> 1-alkyl-2-acetyl-sn-glycerol [cytosol] + CDP-choline [cytosol]
   Genes: CEPT1

49. (No2)
   0.0046975 prot_Q9Y6K0 [extracellular] + pmet_HMR_7610 [cytosol] -> 2-acetyl-1-alkyl-sn-glycero-3-phosphocholine [cytosol] + CMP [cytosol]
   Genes: CEPT1

Subsystem: Ether lipid metabolism